KBase model GCF_000974425.1: Exchange and demand reactions
Organism: Spirosoma radiotolerans
61 reactions.

Boundary reactions, extracellular space, leaves the system: Arsenate; CO2; Deoxyuridine; L-Arginine; Deoxycytidine; Ornithine; GLCN; BET; Thiamin; Nitrate; Cytosine; Hg2+; Cytidine; Deoxyadenosine; L-Lactate; Nicotinamide ribonucleotide; Glucuronate; Nitrite; Ubiquinone-8; HYXN; Adenosine; L-Rhamnose; Deoxyinosine; Uracil; Deoxyguanosine; Uridine; D-Galactonate; Aminoethanol; Thymidine; H2S2O3; Ubiquinol-8; Cd2+; Arsenite; Inosine; D-Galacturonate; Glycerol; L-Glutamate; PPi; Pb; L-Proline; Allantoin.

Boundary reactions, extracellular space, both ways: Fe2+; Co2+; Mg; Zn2+; Mn2+; Cl-; fe3; D-Glucose; NH3; Na+; Phosphate; Ca2+; K+; O2; H+; H2O; Cu2+; Sulfate.

Boundary reactions, cytosol, leaves the system: S-Adenosyl-4-methylthio-2-oxobutanoate; Biomass.